One subsystem of Path2Models BMID000000140789, a genome-scale metabolic model of Cyanothece sp. (strain ATCC 51142): 1 reaction and 2 genes.
The model assigns no subsystems; reactions are grouped by the KEGG pathway of their KEGG reaction, so a group may be only a fragment of its pathway. Arrows are two-way because the pipeline did not curate directions.

1. ATP:D-glucose 6-phosphotransferase, EC 2.7.1.1, 2.7.1.2
   H(+) + beta-D-glucose 6-phosphate(2-) + ADP <-> ATP + D-glucopyranose  (intracellular)
   Genes: cce_0595 or cce_2522

Genes: cce_0595, cce_2522

Subsystem: Butirosin and neomycin biosynthesis